One carbon pool by folate in Yarrowia lipolytica
Subsystem of v4.1.2 (Halion1/dFBA-Y.lipo), a genome-scale metabolic model of Yarrowia lipolytica. It holds 29 reactions and 17 genes.

- 5-formyltetrahydrofolic acid + ATP => 5,10-methenyl-THF + ADP + phosphate in the cytoplasm. 5-formethyltetrahydrofolate cyclo-ligase (EC 6.3.3.2), encoded by YALI0D01309g. Reaction included due to orthology with S. cerevisiae gene, added by getModelFromHomology
- 5,10-methenyl-THF + H2O <=> 10-formyl-THF + H+ in the cytoplasm. methenyltetrahydrofolate cyclohydrolase (EC 1.5.1.5, 3.5.4.9, 6.3.4.3), encoded by YALI0E01056g or YALI0F30745g. Reaction included due to bidirectional BLAST with S. cerevisiae gene, added by getModelFromHomology
- ATP + formate + THF <=> 10-formyl-THF + ADP + phosphate in the cytoplasm. formate-tetrahydrofolate ligase (EC 1.5.1.5, 3.5.4.9, 6.3.4.3), encoded by YALI0E01056g or YALI0F30745g. PMID 10871621, 1916088, 8852837. Reaction included due to bidirectional BLAST with S. cerevisiae gene, added by getModelFromHomology
- 10-formyl-THF + 5-phospho-ribosyl-glycineamide => 5'-phosphoribosyl-N-formylglycineamide + H+ + THF in the cytoplasm. glycinamide ribotide transformylase (EC 2.1.2.2), encoded by YALI0D03069g. Reaction included due to orthology and bidirectional BLAST with S. cerevisiae gene, added by getModelFromHomology
- L-serine + THF <=> 5,10-methylenetetrahydrofolate + H2O + L-glycine in the cytoplasm. glycine hydroxymethyltransferase (EC 2.1.2.1), encoded by YALI0D22484g or YALI0E16346g. PMID 8852837.
- 5,10-methylenetetrahydrofolate + 2 H+ + NADPH => 5-methyltetrahydrofolate + NADP(+) in the cytoplasm. 5,10-methylenetetrahydrofolate reductase (NADPH) (EC 1.5.1.20), encoded by YALI0B00572g or YALI0B14465g. PMID 21623372. Reaction included due to orthology and bidirectional BLAST with S. cerevisiae gene, added by getModelFromHomology
- 5,10-methylenetetrahydrofolate + NADP(+) <=> 5,10-methenyl-THF + NADPH in the cytoplasm. methylenetetrahydrofolate dehydrogenase (NADP) (EC 1.5.1.5, 3.5.4.9, 6.3.4.3), encoded by YALI0E01056g or YALI0F30745g. Reaction included due to bidirectional BLAST with S. cerevisiae gene, added by getModelFromHomology
- 5,10-methenyl-THF + 5-phospho-ribosyl-glycineamide + H2O => 5'-phosphoribosyl-N-formylglycineamide + 2 H+ + THF in the cytoplasm. empty (EC 2.1.2.2), encoded by YALI0D03069g. Reaction curated by previous model reconstruction (iNL895, iYL619_PCP, etc.)
- 10-formyl-THF + AICAR <=> phosphoribosyl-formamido-carboxamide + THF in the cytoplasm. phosphoribosylaminoimidazolecarboxamide formyltransferase (EC 2.1.2.3, 3.5.4.10), encoded by YALI0D24409g. Reaction included due to orthology and bidirectional BLAST with S. cerevisiae gene, added by getModelFromHomology
- phosphoribosyl-formamido-carboxamide <=> H2O + IMP in the cytoplasm. inosine monophosphate cyclohydrolase (EC 2.1.2.3, 3.5.4.10), encoded by YALI0D24409g. Reaction included due to orthology and bidirectional BLAST with S. cerevisiae gene, added by getModelFromHomology
- dihydrofolic acid + NADP(+) => H+ + NADPH + THF in the cytoplasm. dihydrofolate:NADP+ oxidoreductase (EC 1.5.1.3), encoded by YALI0C12771g. Reaction included from KEGG
- 5,10-methylenetetrahydrofolate + NAD => 5,10-methenyl-THF + NADH in the cytoplasm. methylenetetrahydrofolate dehydrogenase (NAD) (EC 1.5.1.15), encoded by YALI0B12078g. Reaction included due to orthology and bidirectional BLAST with S. cerevisiae gene, added by getModelFromHomology
- 5,10-methylenetetrahydrofolate + dUMP => dihydrofolic acid + dTMP in the cytoplasm. thymidylate synthase (EC 2.1.1.45), encoded by YALI0C10901g. Reaction included due to orthology and bidirectional BLAST with S. cerevisiae gene, added by getModelFromHomology
- dihydrofolic acid + H+ + NADPH => NADP(+) + THF in the cytoplasm. dihydrofolate reductase (EC 1.5.1.3), encoded by YALI0C12771g. Reaction included due to orthology with S. cerevisiae gene, added by getModelFromHomology
- dihydrofolic acid + H+ + NADPH => NADP(+) + THF in the mitochondrion. dihydrofolate reductase (EC 1.5.1.3), encoded by YALI0C12771g. Reaction included due to orthology with S. cerevisiae gene, added by getModelFromHomology
- 5,10-methylenetetrahydrofolate + NADP(+) <=> 5,10-methenyl-THF + NADPH in the mitochondrion. methylenetetrahydrofolate dehydrogenase (NADP) (EC 1.5.1.5, 3.5.4.9, 6.3.4.3), encoded by YALI0E01056g or YALI0F30745g. PMID 10871621, 1916088, 8852837. Reaction included due to bidirectional BLAST with S. cerevisiae gene, added by getModelFromHomology
- 5,10-methenyl-THF + H2O <=> 10-formyl-THF + H+ in the mitochondrion. methenyltetrahydrifikate cyclohydrolase (EC 1.5.1.5, 3.5.4.9, 6.3.4.3), encoded by YALI0E01056g or YALI0F30745g. Reaction included due to bidirectional BLAST with S. cerevisiae gene, added by getModelFromHomology
- ATP + THF + formate <=> 10-formyl-THF + ADP + phosphate in the mitochondrion. formate-tetrahydrofolate ligase (EC 1.5.1.5, 3.5.4.9, 6.3.4.3), encoded by YALI0E01056g or YALI0F30745g. PMID 10871621, 1916088, 8852837. Reaction included due to bidirectional BLAST with S. cerevisiae gene, added by getModelFromHomology
- 10-formyl-THF + Met-tRNA(Met) => fMet-tRNA(fMet) + H+ + THF in the mitochondrion. methionyl-tRNA formyltransferase (EC 2.1.2.9), encoded by YALI0F06820g. Reaction included due to orthology with S. cerevisiae gene, added by getModelFromHomology
- L-glycine + NAD + THF => 5,10-methylenetetrahydrofolate + ammonium + CO2 + NADH in the mitochondrion. glycine cleavage system (EC 1.4.4.2, 1.8.1.4, 2.1.2.10), encoded by YALI0E00242g and YALI0F02849g and YALI0D20768g and YALI0A09856g. Reaction included due to orthology and bidirectional BLAST with S. cerevisiae gene, added by getModelFromHomology, manual curated grRules
- L-serine + THF <=> 5,10-methylenetetrahydrofolate + H2O + L-glycine in the mitochondrion. glycine hydroxymethyltransferase (EC 2.1.2.1), encoded by YALI0D22484g or YALI0E16346g. PMID 22672422, 8852837.
- H+ + L-glycine + lipoamide => CO2 + S(8)-aminomethyldihydrolipoamide in the mitochondrion. glycine-cleavage complex (lipoamide) (EC 1.4.4.2, 1.8.1.4, 2.1.2.10), encoded by YALI0E00242g and YALI0F02849g and YALI0D20768g and YALI0A09856g. Reaction included due to orthology and bidirectional BLAST with S. cerevisiae gene, added by getModelFromHomology, manual curated grRules
- S(8)-aminomethyldihydrolipoamide + THF => 5,10-methylenetetrahydrofolate + ammonium + dihydrolipoamide in the mitochondrion. glycine-cleavage system (lipoamide) (EC 1.4.4.2, 1.8.1.4, 2.1.2.10), encoded by YALI0E00242g and YALI0F02849g and YALI0D20768g and YALI0A09856g. Reaction included due to orthology and bidirectional BLAST with S. cerevisiae gene, added by getModelFromHomology, manual curated grRules
- dihydrolipoamide + NAD => H+ + lipoamide + NADH in the mitochondrion. glycine-cleavage complex (lipoamide) (EC 1.2.4.2, 1.4.4.2, 1.8.1.4, 2.1.2.10, 2.3.1.61), encoded by YALI0E00242g and YALI0F02849g and YALI0D20768g and YALI0A09856g. Reaction included due to orthology and bidirectional BLAST with S. cerevisiae gene, added by getModelFromHomology, manual curated grRules
- H+ + L-glycine + lipoylprotein => CO2 + S(8)-aminomethyldihydrolipoylprotein in the mitochondrion. glycine-cleavage complex (lipoylprotein) (EC 1.4.4.2, 1.8.1.4, 2.1.2.10), encoded by YALI0E00242g and YALI0F02849g and YALI0D20768g and YALI0A09856g. Reaction included due to orthology and bidirectional BLAST with S. cerevisiae gene, added by getModelFromHomology, manual curated grRules
- S(8)-aminomethyldihydrolipoylprotein + THF => 5,10-methylenetetrahydrofolate + ammonium + dihydrolipoylprotein in the mitochondrion. glycine-cleavage complex (lipoylprotein) (EC 1.4.4.2, 1.8.1.4, 2.1.2.10), encoded by YALI0E00242g and YALI0F02849g and YALI0D20768g and YALI0A09856g. Reaction included due to orthology and bidirectional BLAST with S. cerevisiae gene, added by getModelFromHomology, manual curated grRules
- dihydrolipoylprotein + NAD => H+ + lipoylprotein + NADH in the mitochondrion. glycine-cleavage complex (lipoylprotein) (EC 1.4.4.2, 1.8.1.4, 2.1.2.10), encoded by YALI0E00242g and YALI0F02849g and YALI0D20768g and YALI0A09856g. Reaction included due to orthology and bidirectional BLAST with S. cerevisiae gene, added by getModelFromHomology, manual curated grRules
- 5,10-methenyl-THF + H2O => 5-formyltetrahydrofolic acid + H+ in the mitochondrion. tetrahydrofolate aminomethyltransferase (EC 1.4.4.2, 1.8.1.4, 2.1.2.10), encoded by YALI0E00242g and YALI0F02849g and YALI0D20768g and YALI0A09856g. Reaction included due to orthology and bidirectional BLAST with S. cerevisiae gene, added by getModelFromHomology, manual curated grRules
- dihydrofolic acid + NADP(+) => H+ + NADPH + THF in the mitochondrion. dihydrofolate:NADP+ oxidoreductase (EC 1.5.1.3), encoded by YALI0C12771g. Reaction included from KEGG

Genes: YALI0B00572g, YALI0B14465g, YALI0D01309g, YALI0C12771g, YALI0E01056g, YALI0F30745g, YALI0D03069g, YALI0E00242g, YALI0F02849g, YALI0D20768g, YALI0A09856g, YALI0D22484g, YALI0E16346g, YALI0D24409g, YALI0F06820g, YALI0B12078g, YALI0C10901g